# Cardiolipin Biosynthesis CL(11:0/i-12:0/i-12:0/24:0) (SMP0186943)

Organism: Homo sapiens
Category: Metabolite Pathway / Metabolic

## Summary
Cardiolipin (CL) is an important component of the inner mitochondrial membrane where it constitutes about 20% of the total lipid composition. It is essential for the optimal function of numerous enzymes that are involved in mitochondrial energy metabolism (Wikipedia). Cardiolipin biosynthesis occurs mainly in the mitochondria, but there also exists an alternative synthesis route for CDP-diacylglycerol that takes place in the endoplasmic reticulum. This second route may supplement this pathway. All membrane-localized enzymes are coloured dark green in the image. First, dihydroxyacetone phosphate (or glycerone phosphate) from glycolysis is used by the cytosolic enzyme glycerol-3-phosphate dehydrogenase [NAD(+)] to synthesize sn-glycerol 3-phosphate. Second, the mitochondrial outer membrane enzyme glycerol-3-phosphate acyltransferase esterifies an acyl-group to the sn-1 position of sn-glycerol 3-phosphate to form 1-acyl-sn-glycerol 3-phosphate (lysophosphatidic acid or LPA). Third, the enzyme 1-acyl-sn-glycerol-3-phosphate acyltransferase converts LPA into phosphatidic acid (PA or 1,2-diacyl-sn-glycerol 3-phosphate) by esterifying an acyl-group to the sn-2 position of the glycerol backbone. PA is then transferred to the inner mitochondrial membrane to continue cardiolipin synthesis. Fourth, magnesium-dependent phosphatidate cytidylyltransferase catalyzes the conversion of PA into CDP-diacylglycerol. Fifth, CDP-diacylglycerol--glycerol-3-phosphate 3-phosphatidyltransferase synthesizes phosphatidylglycerophosphate (PGP). Sixth, phosphatidylglycerophosphatase and protein-tyrosine phosphatase dephosphorylates PGP to form phosphatidylglycerol (PG). Last, cardiolipin synthase catalyzes the synthesis of cardiolipin by transferring a phosphatidyl group from a second CDP-diacylglycerol to PG. It requires a divalent metal cation cofactor.

## Reactions among these elements
1. Dihydroxyacetone phosphate + NADH => Glycerol 3-phosphate + NAD; catalyst: Glycerol-3-phosphate dehydrogenase [NAD(+)], cytoplasmic (GPD1)

## Proteins
Glycerol-3-phosphate dehydrogenase [NAD(+)], cytoplasmic (GPD1, P21695); 1-Acyl-sn-glycerol-3-phosphate acyltransferase epsilon (AGPAT5, Q9NUQ2); Phosphatidate cytidylyltransferase 2 (CDS2, O95674); CDP-diacylglycerol--glycerol-3-phosphate 3-phosphatidyltransferase, mitochondrial (PGS1, Q32NB8); Phosphatidylglycerophosphatase and protein-tyrosine phosphatase 1 (PTPMT1, Q8WUK0); Cardiolipin synthase (CRLS1, Q9UJA2); Glycerol-3-phosphate acyltransferase

## Genes in the diagram
GPAM

## Metabolites
Coenzyme A; Cytidine monophosphate; Cytidine triphosphate; Dihydroxyacetone phosphate; Glycerol 3-phosphate; Hydrogen Ion; Isododecanoyl-CoA; NAD; NADH; PG(16:0/16:0); Phosphate; Pyrophosphate; Undecanoyl-CoA; Water

## References
PMID 16678169, PMID 21173190, PMID 22409430, PMID 18238778, PMID 24549054, PMID 7772607, PMID 14702039, PMID 17974005